Pathway: Riboflavin metabolism - Listeria monocytogenes SLCC2540 (serotype 3b)
KEGG pathway lmot00740
Organism: Listeria monocytogenes SLCC2540 (serotype 3b) (Prokaryotes > Bacteria > Bacilli > Listeria)
Derived from the reference map by orthology, which does not show that the pathway is active here.
Class: Metabolism > Metabolism of cofactors and vitamins

## Reactions
  5-Amino-6-(5'-phospho-D-ribitylamino)uracil => 5-Amino-6-(1-D-ribitylamino)uracil. 5-Amino-6-(5'-phospho-D-ribitylamino)uracil + H2O <=> 5-Amino-6-(1-D-ribitylamino)uracil + Orthophosphate (R07280, EC 3.1.3.104). Catalysed by 5-amino-6-(5-phospho-D-ribitylamino)uracil phosphatase: LMOSLCC2540_2361.
  Riboflavin => FMN. ATP + Riboflavin <=> ADP + FMN (R00549, EC 2.7.1.26). Catalysed by riboflavin kinase / FMN adenylyltransferase: ribF (LMOSLCC2540_1379).
  FMN => FAD. ATP + FMN <=> Diphosphate + FAD (R00161, EC 2.7.7.2). Catalysed by riboflavin kinase / FMN adenylyltransferase: ribF.
  FMN => Reduced FMN. Reduced FMN + NAD+ <=> FMN + NADH + H+ (R05705, EC 1.5.1.39). Catalysed by FMN reductase [NAD(P)H]: LMOSLCC2540_2208.
  FMN => Reduced FMN. Reduced FMN + NADP+ <=> FMN + NADPH + H+ (R05706, EC 1.5.1.38, 1.5.1.39). Catalysed by FMN reductase: LMOSLCC2540_2386; FMN reductase (NADPH): LMOSLCC2540_0310, nrfA (LMOSLCC2540_0936); FMN reductase [NAD(P)H]: LMOSLCC2540_2208.
  Dimethylallyl diphosphate => Dimethylallyl phosphate. Dimethylallyl diphosphate + H2O <=> Dimethylallyl phosphate + Orthophosphate (R12896, EC 3.6.1.-). Catalysed by ADP-ribose diphosphatase: nudF (LMOSLCC2540_2046).
  Prenol => Dimethylallyl phosphate. Prenol + ATP <=> Dimethylallyl phosphate + ADP (R12897, EC 2.7.1.-). Catalysed by hydroxyethylthiazole kinase: thiM (LMOSLCC2540_0328).
